One subsystem of Cupriavidus_necator_Comp2GPR (vttresearch/Comp2GPR), a genome-scale metabolic model of Cupriavidus necator: 3 reactions and 1 gene.
The model file names no subsystems; reactions are grouped by the subsystem or pathway that their identifiers have in BiGG, VMH, KEGG or MetaCyc, so a group may be only a fragment of its pathway.

1. Glycerol:NADP+ oxidoreductase
   H+ + NADPH + D-glyceraldehyde -> NADP+ + glycerol  (cytosol)

2. Glycerol:NAD+ oxidoreductase
   H+ + NADH + D-glyceraldehyde -> NAD+ + glycerol  (cytosol)

3. GLYCERALDEHYDE-DEHYDRO-RXN, EC 1.2.99.8
   NAD+ + H2O + D-glyceraldehyde -> (R)-glycerate + 2 H+ + NADH  (cytosol)
   Genes: h16_B1879 [H16_B1879]

Subsystem: Glycerolipid metabolism